GCA_002925905.1 (dienerlab/2026_strain_course): photorespiration II
Organism: an organism or community that the file does not name
10 reactions and 12 genes.

- H2O + 2-Phosphoglycolate => Phosphate + Glycolate in the cytosol. 2-Phosphoglycolate phosphohydrolase (EC 3.1.3.18), encoded by PRDB01000004_1_398 or PRDB01000010_1_20.
- NAD + Glycolate => H+ + Glyoxalate + NADH in the cytosol. Glycolate:NAD+ oxidoreductase (EC 1.1.1.26), encoded by PRDB01000001_1_12 or PRDB01000005_1_88 or PRDB01000011_1_153 or PRDB01000031_1_16.
- Glycolate + Ubiquinone-8 => Glyoxalate + Ubiquinol-8 in the cytosol. Glycolate oxidase (EC 1.1.99.14), no gene assigned.
- H+ + FAD + Glycolate => Glyoxalate + FADH2 in the cytosol. Glycolate:(FAD) 2-oxidoreductase (EC 1.1.99.14), no gene assigned.
- NAD + Glycerate <=> H+ + NADH + Hydroxypyruvate in the cytosol. D-Glycerate:NAD+ 2-oxidoreductase (EC 1.1.1.26), encoded by PRDB01000001_1_12 or PRDB01000011_1_153.
- ATP + Glycerate => H+ + ADP + 2-Phospho-D-glycerate in the cytosol. ATP:(R)-glycerate 2-phosphotransferase (EC 2.7.1.165), encoded by PRDB01000004_1_180 or PRDB01000020_1_30.
- 2-Phospho-D-glycerate <=> 3-Phosphoglycerate in the cytosol. 2-Phospho-D-glycerate 2,3-phosphomutase (EC 5.4.2.12), encoded by PRDB01000001_1_66 or PRDB01000013_1_6.
- H2O + Glycine + 5-10-Methylenetetrahydrofolate <=> L-Serine + Tetrahydrofolate in the cytosol. 5,10-Methylenetetrahydrofolate:glycine hydroxymethyltransferase (EC 2.1.2.1), encoded by PRDB01000014_1_37.
- L-Serine + H4MPT => H2O + Glycine + 5,10-Methylenetetrahydromethanopterin in the cytosol. 5,10-methylenetetrahydromethanopterin:glycine hydroxymethyltransferase (EC 2.1.2.1), encoded by PRDB01000014_1_37. Closed in the default model.
- NAD + Glycine + Tetrahydrofolate => CO2 + NH3 + NADH + 5-10-Methylenetetrahydrofolate in the cytosol. glycine synthase (EC 1.4.4.2), encoded by PRDB01000015_1_11.

Genes: PRDB01000001_1_12, PRDB01000005_1_88, PRDB01000011_1_153, PRDB01000031_1_16, PRDB01000014_1_37, PRDB01000015_1_11, PRDB01000004_1_398, PRDB01000010_1_20, PRDB01000001_1_66, PRDB01000013_1_6, PRDB01000004_1_180, PRDB01000020_1_30